Organism: Saccharomyces cerevisiae S288C
Source: YMDB

Proteins
Probable 1-acyl-sn-glycerol-3-phosphate acyltransferase (SLC1, YDL052C, P33333); Glycerol-3-phosphate O-acyltransferase 1 (GPT1, YBL011W, P32784); Glycerol-3-phosphate O-acyltransferase 2 (GPT2, YKR067W, P36148); Lysophospholipid acyltransferase (ALE1, YOR175C, Q08548); CDP-diacylglycerol--glycerol-3-phosphate 3-phosphatidyltransferase (PGS1, YCL004W, P25578); Phosphatidate cytidylyltransferase (CDS1, YBR029C, P38221); Cardiolipin synthase (CRD1, YDL142C, Q07560); Lipase 5 (TGL5, YOR081C, Q12043); Lipase 4 (TGL4, YKR089C, P36165); Phosphatidylglycerophosphatase GEP4, mitochondrial (GEP4, YHR100C, P38812); Taz1p (N1NWI7); Cld1p (N1P9W4); Mitochondrial distribution and morphology protein 35 (MDM35, YKL053C-A, O60200); Mitochondrial distribution and morphology protein 10 (MDM10, YAL010C, P18409); Maintenance of mitochondrial morphology protein 1 (MMM1, YLL006W, P41800); Mitochondrial distribution and morphology protein 34 (MDM34, YGL219C, P53083); Phosphatidate cytidylyltransferase, mitochondrial (TAM41, YGR046W, P53230); Protein UPS1, mitochondrial (UPS1, YLR193C, Q05776); Lysophosphatidic acid:oleoyl-CoA acyltransferase 1 (LOA1, YPR139C, Q06508); Mitochondrial distribution and morphology protein 12 (MDM12, YOL009C, Q92328)

Metabolites
Coenzyme A; Glycerol 3-phosphate; Pyrophosphate; LPA(16:0/0:0); Cytidine triphosphate; Palmityl-CoA; Dihydroxyacetone phosphate; Cytidine monophosphate; NADPH; NADP; hexadec-2-enoyl-CoA; palmitoyl-CoA; hydron; water; phosphate; PA(16:0/16:1(9Z)); CL(10:0/14:0/16:1(9Z)/24:0); 1-MLCL(0:0/10:0/14:0/16:1(9Z)); 2-MLCL(10:0/14:0/16:1(9Z)/0:0); CDP-DG(10:0/14:0); CDP-DG(16:1(9Z)/24:0); PA(10:0/14:0); PGP(16:0/16:0); PG(16:0/16:0); Glycerone phosphate

Reactions of these enzymes among the pathway's metabolites
1. PA(10:0/14:0) + Hydrogen Ion + Cytidine triphosphate => Pyrophosphate + CDP-DG(10:0/14:0); enzyme: Phosphatidate cytidylyltransferase (CDS1), Phosphatidate cytidylyltransferase, mitochondrial (TAM41)
2. CDP-DG(10:0/14:0) + Glycerol 3-phosphate => PGP(16:0/16:0) + Hydrogen Ion + Cytidine monophosphate; enzyme: CDP-diacylglycerol--glycerol-3-phosphate 3-phosphatidyltransferase (PGS1)
3. PGP(16:0/16:0) + water => phosphate + PG(16:0/16:0); enzyme: Phosphatidylglycerophosphatase GEP4, mitochondrial (GEP4)
4. PG(16:0/16:0) + CDP-DG(16:1(9Z)/24:0) => Cytidine monophosphate + Hydrogen Ion + CL(10:0/14:0/16:1(9Z)/24:0); enzyme: Cardiolipin synthase (CRD1)
5. CL(10:0/14:0/16:1(9Z)/24:0) => 1-MLCL(0:0/10:0/14:0/16:1(9Z)); enzyme: Cld1p (N1P9W4)
6. 2-MLCL(10:0/14:0/16:1(9Z)/0:0) => CL(10:0/14:0/16:1(9Z)/24:0); enzyme: Taz1p (N1NWI7)

Pathway: Cardiolipin Biosynthesis CL(10:0/14:0/16:1(9Z)/24:0) (PW004121)